Methionine and cysteine metabolism in Escherichia coli KTE8
Subsystem of AGORA2 Escherichia coli KTE8, a genome-scale metabolic model of Escherichia coli KTE8, version 2.01. It holds 30 reactions and 41 genes.

1. homoserine O-succinyltransferase (HSST), EC 2.3.1.46
   L-homoserine + Succinyl-CoA -> CoA + O-Succinyl-L-homoserine  (cytosol)
   Genes: 1169328.3.4450.peg
   MetaNetX MNXR3051

2. O-succinylhomoserine lyase reversible (SHSL1r), EC 4.2.99.9
   L-cysteine + O-Succinyl-L-homoserine <-> L-cystathionine + H+ + Succinate  (cytosol)
   Genes: WCI_RS02880 or WP_000197204.1
   MetaNetX MNXR15065

3. cystathionine b-lyase (CYSTL), EC 4.4.1.8
   L-cystathionine + H2O -> L-homocysteine + Ammonium + Pyruvate  (cytosol)
   Genes: 1169328.3.3382_18.peg
   MetaNetX MNXR93712

4. Adenosylhomocysteinase (AHC), EC 3.3.1.1
   S-Adenosyl-L-homocysteine + H2O <-> Adenosine + L-homocysteine  (cytosol)
   Genes: WP_001007238.1 or WCI_RS03435
   MetaNetX MNXR578

5. Cystathionine Beta-Synthase (CYSTS), EC 4.2.1.22
   L-homocysteine + L-serine -> L-cystathionine + H2O  (cytosol)
   Genes: 1169328.3.2667_5.peg or 1169328.3.2673_5.peg
   Rhea 10115; KEGG R01290; MetaNetX MNXR97019

6. Methionine Synthase (METS), EC 2.1.1.13
   5-Methyltetrahydrofolate + L-homocysteine -> H+ + L-methionine + 5,6,7,8-Tetrahydrofolate  (cytosol)
   Genes: 1169328.3.4456.peg
   Rhea 11175; KEGG R00946; MetaNetX MNXR101481

7. Methionine Adenosyltransferase (METAT), EC 2.5.1.6
   ATP + H2O + L-methionine -> S-Adenosyl-L-methionine + phosphate + Diphosphate  (cytosol)
   Genes: WCI_RS08550
   Rhea 21083; KEGG R00177; MetaNetX MNXR101407

8. Methyltransferase (5MTHCYST), EC 2.1.1.-
   5 Methyltetrahydropteroyltri L glutamate + S-Adenosyl-L-homocysteine + H+ <-> S-Adenosyl-L-methionine + Tetrahydropteroyltri L glutamate  (cytosol)
   Genes: WP_000153917.1 or WCI_RS03505
   MetaNetX MNXR29256

9. S-adenosyl-L-methionine:(S)-coclaurine-N-methyltransferase (AMETCMT)
   S-Adenosyl-L-methionine + (S)-Coclaurine <-> S-Adenosyl-L-homocysteine + H+ + (S)-N-Methylcoclaurine  (cytosol)
   Genes: WCI_RS15455 or WP_001286538.1

10. S-adenosylhomocysteine nucleosidase reversible (AHCYSNS_r), EC 3.2.2.9
   S-Adenosyl-L-homocysteine + H2O <-> Adenine + S-Ribosyl-L-homocysteine  (cytosol)
   Genes: WCI_RS22425 and WCI_RS22425
   MetaNetX MNXR579

11. S-ribosylhomocysteine cleavage enzyme (RHCCE), EC 4.4.1.21
   S-Ribosyl-L-homocysteine -> 4,5-dihydroxy-2,3-pentanedione + L-homocysteine  (cytosol)
   Genes: WP_001130208.1 or WCI_RS09925
   MetaNetX MNXR4623

12. 5 methyltetrahydropteroyltriglutamate homocysteine S methyltransferase (MTHPTGHM), EC 2.1.1.14
   5 Methyltetrahydropteroyltri L glutamate + L-homocysteine -> L-methionine + Tetrahydropteroyltri L glutamate  (cytosol)
   Genes: 1169328.3.4245_18.peg
   MetaNetX MNXR7613

13. methionine g lyase (METGL), EC 4.4.1.11
   H2O + L-methionine -> 2-Oxobutanoate + Methanethiol + Ammonium  (cytosol)
   Genes: WCI_RS13710
   MetaNetX MNXR83302

14. O-succinylhomoserine lyase (elimination), reversible (SHSL4r), EC 4.2.99.9
   H2O + O-Succinyl-L-homoserine <-> 2-Oxobutanoate + H+ + Ammonium + Succinate  (cytosol)
   Genes: WP_000197204.1 or WCI_RS02880
   MetaNetX MNXR84197

15. L-methionine methanethiol-lyase (METML)
   L-methionine <-> 2-Aminobut-2-enoate + Methanethiol  (cytosol)
   Genes: WCI_RS13710

16. L-methionine-S-oxide reductase, reversible (METSOXR1r), EC 1.8.4.13, 1.8.4.14
   L-Methionine Sulfoxide + Reduced thioredoxin <-> H2O + L-methionine + Oxidized thioredoxin  (cytosol)
   Genes: WCI_RS01325
   MetaNetX MNXR83306

17. cysteine synthase (Thiosulfate) (CYSS3r), EC 2.5.1.47
   O-Acetyl-L-serine + Reduced thioredoxin + thiosulfate(2-) <-> Acetate + L-cysteine + H+ + Sulfite + Oxidized thioredoxin  (cytosol)
   Genes: WCI_RS10965
   MetaNetX MNXR82091

18. Cysteine Desulfhydrase (CYSDS), EC 4.4.1.1
   L-cysteine + H2O -> Hydrogen sulfide + Ammonium + Pyruvate  (cytosol)
   Genes: WP_001357669.1 or WCI_RS07665
   MetaNetX MNXR82085

19. cysteine synthase (CYSS), EC 2.5.1.47
   O-Acetyl-L-serine + Hydrogen sulfide -> Acetate + L-cysteine + H+  (cytosol)
   Genes: 1169328.3.2667_5.peg or 1169328.3.2673_5.peg
   MetaNetX MNXR30965

20. Cysteine Transaminase (CYSTA), EC 2.6.1.1, 2.6.1.3
   2-Oxoglutarate + L-cysteine <-> L-glutamate + 3-mercaptopyruvate  (cytosol)
   Genes: WP_000612071.1
   KEGG R00896; MetaNetX MNXR96990

21. 2-keto-4-methylthiobutyrate transamination (UNK3), EC 2.6.1.5, 2.6.1.57
   2-keto-4-methylthiobutyrate + L-glutamate -> 2-Oxoglutarate + L-methionine  (cytosol)
   Genes: WCI_RS20225
   KEGG R07396; MetaNetX MNXR95923

22. 3-Mercaptopyruvate:Cyanide Sulfurtransferase (HMR_6515), EC 2.8.1.2
   3-mercaptopyruvate + Sulfite -> Pyruvate + thiosulfate(2-)  (cytosol)
   Genes: WP_000951223.1 or WCI_RS19460
   Rhea 21743; KEGG R03105

23. 3-sulfolactate bisulfite-lyase (SLBSL)
   3-Sulfolactate <-> H+ + Pyruvate + Sulfite  (cytosol)
   Genes: WP_001237802.1 or WCI_RS14990

24. 3-Mercaptolactate:NAD+ Oxidoreductase (MCLOR), EC 1.1.1.27
   3-Mercaptolactate + NAD+ <-> H+ + 3-mercaptopyruvate + NADH  (cytosol)
   Genes: WCI_RS00955 or WCI_RS04660
   MetaNetX MNXR69411

25. 3-Mercaptopyruvate Sulfurtransferase (MCPST), EC 2.8.1.2
   hydrogen cyanide + 3-mercaptopyruvate -> H+ + Pyruvate + thiocyanate  (cytosol)
   Genes: WCI_RS19460 or WP_000951223.1
   KEGG R03106; MetaNetX MNXR101422

26. O-Acetyl-L-homoserine succinate-lyase (adding cysteine) (METB1), EC 2.5.1.48
   O-Acetyl-L-homoserine + L-cysteine -> Acetate + L-cystathionine + H+  (cytosol)
   Genes: 1169328.3.4375.peg
   MetaNetX MNXR79604

27. S-adenosyl-L-methionine:S-adenosyl-L-methionine 3-amino-3-carboxypropyltransferase (AMTH3A3CPT)
   3 S-Adenosyl-L-methionine <-> 3 5-Methylthioadenosine + 4 H+ + Nicotianamine  (cytosol)
   Genes: WCI_RS10965

28. RE3009C
   Phosphoadenosine phosphosulfate + Reduced thioredoxin -> 2 H+ + adenosine 3,5-bismonophosphate(4-) + Sulfite + Oxidized thioredoxin  (cytosol)
   Genes: (WCI_RS09525 and unknown gene) or WP_000534668.1
   MetaNetX MNXR83571

29. Serine acetyltransferase (EC 2.3.1.30) (SERATi)
   Acetyl-CoA + L-serine -> O-Acetyl-L-serine + CoA  (cytosol)
   Genes: 1169328.3.4016_1.peg or 1169328.3.463_4.peg
   MetaNetX MNXR4808

30. L-Serine Ammonia-Lyase Ec:4.3.1.17 (r0060)
   L-serine -> Ammonium + Pyruvate  (cytosol)
   Genes: WP_000624295.1 or WP_000622122.1 or ((WCI_RS07070 or WCI_RS14210 or WCI_RS09315) and (WCI_RS07070 or WCI_RS14210 or WCI_RS09315))
   MetaNetX MNXR84190

Genes: WP_000153917.1, WCI_RS03505, WP_001007238.1, WCI_RS03435, WCI_RS22425, WCI_RS15455, WP_001286538.1, WCI_RS10965, WP_001357669.1, WCI_RS07665, 1169328.3.2667_5.peg, 1169328.3.2673_5.peg, WP_000612071.1, 1169328.3.3382_18.peg, WP_000951223.1, WCI_RS19460, 1169328.3.4450.peg, WCI_RS00955, WCI_RS04660, WCI_RS08550, 1169328.3.4375.peg, WCI_RS13710, 1169328.3.4456.peg, WCI_RS01325, 1169328.3.4245_18.peg, WCI_RS09525, WP_000534668.1, WP_001130208.1, WCI_RS09925, 1169328.3.4016_1.peg, 1169328.3.463_4.peg, WCI_RS02880, WP_000197204.1, WP_001237802.1, WCI_RS14990, WCI_RS20225, WP_000624295.1, WP_000622122.1, WCI_RS07070, WCI_RS14210, WCI_RS09315